KBase model GCF_000068585.1: Amino sugar and nucleotide sugar metabolism
Organism: Chlamydia trachomatis L2/434/Bu
5 reactions and 5 genes.
The model file names no subsystems; reactions are grouped by the subsystem or pathway that their identifiers have in BiGG, VMH, KEGG or MetaCyc, so a group may be only a fragment of its pathway.

- NADP + UDP-MurNAc <-> NADPH + H+ + UDP-N-acetylglucosamine enolpyruvate in the cytosol. UDP-N-acetylmuramate:NADP+ oxidoreductase (EC 1.1.1.158, 1.3.1.98), encoded by CTL0203. KEGG R03192.
- UDP-N-acetylglucosamine + Phosphoenolpyruvate <-> Phosphate + UDP-N-acetylglucosamine enolpyruvate in the cytosol. Phosphoenolpyruvate:UDP-N-acetyl-D-glucosamine 1-carboxyvinyl-transferase (EC 2.5.1.7), encoded by CTL0715. KEGG R00660.
- Acetyl-CoA + D-Glucosamine1-phosphate -> CoA + H+ + N-Acetyl-D-glucosamine1-phosphate in the cytosol. Acetyl-CoA:D-glucosamine-1-phosphate N-acetyltransferase (EC 2.3.1.157), encoded by CTL0893. KEGG R05332.
- UTP + N-Acetyl-D-glucosamine1-phosphate <-> PPi + UDP-N-acetylglucosamine in the cytosol. UTP:N-acetyl-alpha-D-glucosamine-1-phosphate uridylyltransferase (EC 2.7.7.23), encoded by CTL0893 or CTL0084. KEGG R00416.
- D-Glucosamine1-phosphate <-> D-Glucosamine phosphate in the cytosol. D-Glucosamine 1-phosphate 1,6-phosphomutase (EC 5.4.2.10), encoded by CTL0187. KEGG R02060.

Genes: CTL0203, CTL0715, CTL0893, CTL0187, CTL0084